# PRPP Biosynthesis (SMP0431379)

Organism: Wolinella succinogenes DSM 1740
Category: Metabolite Pathway / Metabolic
Propagated by homology from SMP0000926

## Description
The biosynthesis of phosphoribosyl pyrophosphate begins as a product of the pentose phosphate and D-ribose 5-phosphate interaction. When catalyzed with a phosphopentomutase, the product is a ribose 1-phosphate. Ribose 1-phosphate can interact spontaneously with ATP resulting in a release of hydrogen ion, ADP and a ribose 1,5-biphosphate. Ribose 1,5-biphosphate is then phosphorylated through a ribose 1,5-bisphosphokinase resulting in the release of ADP and phosphoribosyl pyrophosphate. Phosphoribosyl pyrophosphate will then participate in the purine nucleotides de novo biosynthesis pathway. Alternatively pentose phosphate and D-ribose 5-phosphate's interaction can be phosphorylated through an ATP driven ribose-phosphate diphosphokinase resulting in a release of a hydrogen ion, an AMP and a phosphoribosyl pyrophosphate which will again participate in the purine nucleotides de novo biosynthesis pathway.